Inositol phosphate metabolism in Escherichia coli KTE66
Subsystem of AGORA2 Escherichia coli KTE66, a genome-scale metabolic model of Escherichia coli KTE66, version 2.01. It holds 9 reactions and 9 genes.

1. 1-Phosphatidyl-1D-Myo-Inositol-3, 4-Bisphosphate 4-Phosphohydrolase, EC 3.1.3.66
   H2O + 1-phosphatidyl-1D-myo-inositol 3,4-bisphosphate(5-) => 1-phosphatidyl-1D-myo-inositol 3-phosphate(3-) + phosphate  (cytosol)
   Genes: A1U5_RS22685

2. Inositol-1, 4, 5-Trisphosphate 3-Kinase
   ATP + 1D-myo-inositol 1,4,5-trisphosphate(6-) => ADP + H+ + 1D-myo-inositol 1,3,4,5-tetrakisphosphate(8-)  (cytosol)
   Genes: WP_001558912.1 or A1U5_RS17315

3. Myo-Inositol 1-Phosphatase, EC 3.1.3.25
   H2O + 1D-myo-inositol 1-phosphate(2-) => myo-inositol + phosphate  (cytosol)
   Genes: A1U5_RS08925

4. Inositol-3, 4-Bisphosphate 4-Phosphatase, EC 3.1.3.66
   H2O + 1D-myo-Inositol 3,4-bisphosphate => 1D-myo-inositol 3-phosphate(2-) + phosphate  (cytosol)
   Genes: A1U5_RS22685

5. Myo-Inositol 3-Phosphatase, EC 3.1.3.25
   H2O + 1D-myo-inositol 3-phosphate(2-) => myo-inositol + phosphate  (cytosol)
   Genes: A1U5_RS08925

6. Myo-Inositol 4-Phosphatase, EC 3.1.3.25
   H2O + 1D-myo-inositol 4-phosphate(2-) => myo-inositol + phosphate  (cytosol)
   Genes: A1U5_RS08925

7. myo-Inositol-hexakisphosphate 6-phosphohydrolase
   H2O + myo-inositol hexakisphosphate(12-) <=> myo-inositol 1,3,4,5,6-pentakisphosphate(10-) + phosphate  (cytosol)
   Genes: A1U5_RS21995 or WP_001132956.1

8. Phosphatidylinositol-3,4,5-trisphosphate 3-phosphohydrolase
   H2O + 1-phosphatidyl-1D-myo-inositol 3,4,5-trisphosphate(7-) <=> phosphatidylinositol 4,5-bisphosphate + phosphate  (cytosol)
   Genes: WP_001559284.1

9. ATP:1-phosphatidyl-1D-myo-inositol-4-phosphate 5-phosphotransferase
   ATP + 1-phosphatidyl-1D-myo-inositol 4-phosphate(3-) <=> ADP + H+ + phosphatidylinositol 4,5-bisphosphate  (cytosol)
   Genes: WP_000818618.1 or WP_000193393.1

Genes: A1U5_RS22685, WP_001558912.1, A1U5_RS17315, A1U5_RS08925, A1U5_RS21995, WP_001132956.1, WP_001559284.1, WP_000818618.1, WP_000193393.1